Drug metabolism - other enzymes in Xylanibacter rarus
Subsystem of 1676614.3 (emmamglass/ProbioticsAndWomensHealth), a genome-scale metabolic model of Xylanibacter rarus. It holds 9 reactions and 9 genes.
The model file names no subsystems; reactions are grouped by the subsystem or pathway that their identifiers have in BiGG, VMH, KEGG or MetaCyc, so a group may be only a fragment of its pathway.
Identifiers like bzg:C4H11_03625 are KEGG genes, often of other species, which seem to stand in for this genome's matching genes.

1. 5-fluorouridine:phosphate alpha-D-ribosyltransferase (rxn11757_c), EC 2.4.2.3
   Ribose 1-phosphate + 5-FU => 5-Fluorouridine + Phosphate  (cytosol)
   Genes: bzg:C4H11_03625

2. ATP:5-fluorouridine 5'-phosphotransferase (rxn11760_c), EC 2.7.1.48
   ATP + 5-Fluorouridine <=> 5-Fluorouridine monophosphate + ADP + H+  (cytosol)
   Genes: poc:NCTC13071_00285 or peo:AS203_00335

3. 5'-deoxy-5-fluorocytidine aminohydrolase (rxn11749_c), EC 3.5.4.5
   5'-Deoxy-5-fluorocytidine + H2O + H+ <=> Doxifluridine + NH3  (cytosol)
   Genes: pit:PIN17_A0347

4. 6-Methylthiopurine 5'-Monophosphate Ribonucleotide:Diphosphate Phospho-D-Ribosyltransferase (rxn11766_c), EC 2.4.2.8
   6-Methylmercaptopurine + PRPP <=> 6-Methylthioinosine-5'-monophosphate + PPi + H+  (cytosol)
   Genes: pro:HMPREF0669_01106

5. 6-Thioinosine 5'-Monophosphate:Diphosphate Phospho-D-Ribosyltransferase (rxn11765_c), EC 2.4.2.8
   Mercaptopurine + PRPP <=> 6-Thioinosine 5'-monophosphate + PPi + H+  (cytosol)
   Genes: pro:HMPREF0669_01106

6. 6-thioinosine 5'-monophosphate:NAD+ oxidoreductase (rxn11768_c), EC 1.1.1.205
   H2O + NAD + 6-Thioinosine 5'-monophosphate <=> 6-Thioxanthine 5'-monophosphate + NADH + H+  (cytosol)
   Genes: mig:Metig_1011 or peo:AS203_10010

7. 6-Thioxanthine 5'-Monophosphate:L-Glutamine Amido-Ligase (Amp-Forming) (rxn11772_c), EC 6.3.5.2
   6-Thioxanthine 5'-monophosphate + H2O + ATP + L-Glutamine <=> 6-Thioguanosine monophosphate + PPi + AMP + L-Glutamate + 3 H+  (cytosol)
   Genes: pit:PIN17_A1297

8. 6-Thioguanosine Monophosphate:Diphosphate Phospho-D-Ribosyltransferase (rxn11773_c), EC 2.4.2.8
   Thioguanine + PRPP <=> PPi + H+ + 6-Thioguanosine monophosphate  (cytosol)
   Genes: pro:HMPREF0669_01106

9. ATP:5-fluorodeoxyuridine 5'-phosphotransferase (rxn11761_c), EC 2.7.1.21
   Floxuridine + ATP <=> 5-Fluorodeoxyuridine monophosphate + ADP + H+  (cytosol)
   Genes: poc:NCTC13071_02265

Genes: bzg:C4H11_03625, pit:PIN17_A0347, pit:PIN17_A1297, pro:HMPREF0669_01106, poc:NCTC13071_00285, peo:AS203_00335, mig:Metig_1011, peo:AS203_10010, poc:NCTC13071_02265